AGORA2 Clostridium sordellii ATCC 9714: Peptide metabolism
Organism: Clostridium sordellii ATCC 9714
18 reactions and 12 genes.

1. Hydrolysis of L-alanyl-L-aspartate, EC 3.4.11.23
   L-alanyl-L-aspartate + H2O <=> L-alanine + L-aspartate  (cytosol)
   Genes: (g.209151.CDS.911 or g.209151.CDS.2571 or g.209151.CDS.674) or (g.209151.CDS.4447 or g.209151.CDS.958 or g.209151.CDS.1321 or g.209151.CDS.788 or g.209151.CDS.653) or (g.209151.CDS.1273 or g.209151.CDS.1906) or (g.209151.CDS.4394 or g.209151.CDS.4565)
   MetaNetX MNXR63966

2. Hydrolysis of L-alanyl-L-glutamine, EC 3.4.11.23
   L-alanyl-L-glutamine + H2O <=> L-alanine + L-glutamine  (cytosol)
   Genes: (g.209151.CDS.911 or g.209151.CDS.674 or g.209151.CDS.2571) or (g.209151.CDS.958 or g.209151.CDS.4447 or g.209151.CDS.788 or g.209151.CDS.653 or g.209151.CDS.1321) or (g.209151.CDS.1273 or g.209151.CDS.1906) or (g.209151.CDS.4565 or g.209151.CDS.4394)
   MetaNetX MNXR63967

3. Hydrolysis of L-alanyl-L-glutamate, EC 3.4.11.23
   L-alanyl-L-glutamate + H2O <=> L-alanine + L-glutamate  (cytosol)
   Genes: (g.209151.CDS.911 or g.209151.CDS.2571 or g.209151.CDS.674) or (g.209151.CDS.4447 or g.209151.CDS.958 or g.209151.CDS.788 or g.209151.CDS.1321 or g.209151.CDS.653) or (g.209151.CDS.1906 or g.209151.CDS.1273) or (g.209151.CDS.4394 or g.209151.CDS.4565)
   MetaNetX MNXR46338

4. Hydrolysis of L-alanylglycine, EC 3.4.11.23
   L-alanylglycine + H2O <=> L-alanine + Glycine  (cytosol)
   Genes: (g.209151.CDS.674 or g.209151.CDS.2571 or g.209151.CDS.911) or (g.209151.CDS.788 or g.209151.CDS.1321 or g.209151.CDS.653 or g.209151.CDS.4447 or g.209151.CDS.958) or (g.209151.CDS.1906 or g.209151.CDS.1273) or (g.209151.CDS.4394 or g.209151.CDS.4565)
   MetaNetX MNXR63968

5. Hydrolysis of L-alanyl-L-histidine, EC 3.4.11.23
   L-alanyl-L-histidine + H2O <=> L-alanine + L-histidine  (cytosol)
   Genes: (g.209151.CDS.674 or g.209151.CDS.2571 or g.209151.CDS.911) or (g.209151.CDS.4447 or g.209151.CDS.958 or g.209151.CDS.653 or g.209151.CDS.788 or g.209151.CDS.1321) or (g.209151.CDS.1906 or g.209151.CDS.1273) or (g.209151.CDS.4565 or g.209151.CDS.4394)
   MetaNetX MNXR63969

6. Hydrolysis of L-alanyl-L-leucine, EC 3.4.11.23
   L-alanyl-L-leucine + H2O <=> L-alanine + L-leucine  (cytosol)
   Genes: (g.209151.CDS.674 or g.209151.CDS.2571 or g.209151.CDS.911) or (g.209151.CDS.653 or g.209151.CDS.788 or g.209151.CDS.1321 or g.209151.CDS.958 or g.209151.CDS.4447) or (g.209151.CDS.1906 or g.209151.CDS.1273) or (g.209151.CDS.4565 or g.209151.CDS.4394)
   MetaNetX MNXR14387

7. Hydrolysis of L-alanyl-L-threonine, EC 3.4.11.23
   L-alanyl-L-threonine + H2O <=> L-alanine + L-threonine  (cytosol)
   Genes: (g.209151.CDS.911 or g.209151.CDS.674 or g.209151.CDS.2571) or (g.209151.CDS.788 or g.209151.CDS.1321 or g.209151.CDS.653 or g.209151.CDS.958 or g.209151.CDS.4447) or (g.209151.CDS.1273 or g.209151.CDS.1906) or (g.209151.CDS.4394 or g.209151.CDS.4565)
   MetaNetX MNXR80879

8. Hydrolysis of L-methionyl-L-alanine, EC 3.4.11.23
   H2O + L-methionyl-L-alanine <=> L-alanine + L-methionine  (cytosol)
   Genes: (g.209151.CDS.674 or g.209151.CDS.2571 or g.209151.CDS.911) or (g.209151.CDS.958 or g.209151.CDS.4447 or g.209151.CDS.1321 or g.209151.CDS.788 or g.209151.CDS.653) or (g.209151.CDS.1906 or g.209151.CDS.1273) or (g.209151.CDS.4565 or g.209151.CDS.4394)
   MetaNetX MNXR80876

9. Hydrolysis of Glycyl-L-methionine, EC 3.4.11.23
   Glycyl-L-methionine + H2O <=> Glycine + L-methionine  (cytosol)
   Genes: (g.209151.CDS.2571 or g.209151.CDS.674 or g.209151.CDS.911) or (g.209151.CDS.4447 or g.209151.CDS.958 or g.209151.CDS.1321 or g.209151.CDS.788 or g.209151.CDS.653) or (g.209151.CDS.1273 or g.209151.CDS.1906) or (g.209151.CDS.4394 or g.209151.CDS.4565)
   MetaNetX MNXR63965

10. Hydrolysis of Glycyl-L-asparagine, EC 3.4.11.23
   Glycyl-L-asparagine + H2O <=> L-asparagine + Glycine  (cytosol)
   Genes: (g.209151.CDS.674 or g.209151.CDS.2571 or g.209151.CDS.911) or (g.209151.CDS.4447 or g.209151.CDS.958 or g.209151.CDS.1321 or g.209151.CDS.788 or g.209151.CDS.653) or (g.209151.CDS.1906 or g.209151.CDS.1273) or (g.209151.CDS.4394 or g.209151.CDS.4565)
   MetaNetX MNXR63971

11. Hydrolysis of Glycyl-L-aspartate, EC 3.4.11.23
   Glycyl-L-aspartate + H2O <=> L-aspartate + Glycine  (cytosol)
   Genes: (g.209151.CDS.674 or g.209151.CDS.2571 or g.209151.CDS.911) or (g.209151.CDS.788 or g.209151.CDS.653 or g.209151.CDS.1321 or g.209151.CDS.4447 or g.209151.CDS.958) or (g.209151.CDS.1273 or g.209151.CDS.1906) or (g.209151.CDS.4394 or g.209151.CDS.4565)
   MetaNetX MNXR63975

12. Hydrolysis of Glycyl-L-glutamine, EC 3.4.11.23
   Glycyl-L-glutamine + H2O <=> L-glutamine + Glycine  (cytosol)
   Genes: (g.209151.CDS.2571 or g.209151.CDS.674 or g.209151.CDS.911) or (g.209151.CDS.653 or g.209151.CDS.788 or g.209151.CDS.1321 or g.209151.CDS.958 or g.209151.CDS.4447) or (g.209151.CDS.1906 or g.209151.CDS.1273) or (g.209151.CDS.4394 or g.209151.CDS.4565)
   MetaNetX MNXR63972

13. Hydrolysis of Glycyl-L-glutamate, EC 3.4.11.23
   Glycyl-L-glutamate + H2O <=> L-glutamate + Glycine  (cytosol)
   Genes: (g.209151.CDS.911 or g.209151.CDS.2571 or g.209151.CDS.674) or (g.209151.CDS.4447 or g.209151.CDS.958 or g.209151.CDS.788 or g.209151.CDS.653 or g.209151.CDS.1321) or (g.209151.CDS.1906 or g.209151.CDS.1273) or (g.209151.CDS.4565 or g.209151.CDS.4394)
   MetaNetX MNXR63973

14. Hydrolysis of Glycylleucine, EC 3.4.11.2
   Glycylleucine + H2O <=> Glycine + L-leucine  (cytosol)
   Genes: (g.209151.CDS.674 or g.209151.CDS.2571 or g.209151.CDS.911) or (g.209151.CDS.1321 or g.209151.CDS.788 or g.209151.CDS.653 or g.209151.CDS.958 or g.209151.CDS.4447) or (g.209151.CDS.1906 or g.209151.CDS.1273) or (g.209151.CDS.4565 or g.209151.CDS.4394)
   MetaNetX MNXR100349

15. Hydrolysis of Glycylphenylalanine, EC 3.4.11.2
   Glycylphenylalanine + H2O <=> Glycine + L-phenylalanine  (cytosol)
   Genes: (g.209151.CDS.911 or g.209151.CDS.674 or g.209151.CDS.2571) or (g.209151.CDS.958 or g.209151.CDS.4447 or g.209151.CDS.653 or g.209151.CDS.788 or g.209151.CDS.1321) or (g.209151.CDS.1273 or g.209151.CDS.1906) or (g.209151.CDS.4394 or g.209151.CDS.4565)
   MetaNetX MNXR100357

16. Hydrolysis of Prolylglycine, EC 3.4.13.18
   Glycylproline + H2O <=> Glycine + L-proline  (cytosol)
   Genes: (g.209151.CDS.2571 or g.209151.CDS.674 or g.209151.CDS.911) or (g.209151.CDS.958 or g.209151.CDS.4447 or g.209151.CDS.788 or g.209151.CDS.1321 or g.209151.CDS.653) or (g.209151.CDS.1906 or g.209151.CDS.1273) or (g.209151.CDS.4394 or g.209151.CDS.4565)
   MetaNetX MNXR100360

17. Hydrolysis of Glycyl-L-tyrosine, EC 3.4.11.23
   Glycyl-L-tyrosine + H2O <=> Glycine + L-tyrosine  (cytosol)
   Genes: (g.209151.CDS.911 or g.209151.CDS.674 or g.209151.CDS.2571) or (g.209151.CDS.958 or g.209151.CDS.4447 or g.209151.CDS.653 or g.209151.CDS.788 or g.209151.CDS.1321) or (g.209151.CDS.1273 or g.209151.CDS.1906) or (g.209151.CDS.4394 or g.209151.CDS.4565)
   MetaNetX MNXR29607

18. Gly-Cys aminopeptidase
   Gly-Cys + H2O => L-cysteine + Glycine  (cytosol)
   Genes: (g.209151.CDS.2571 or g.209151.CDS.674 or g.209151.CDS.911) or (g.209151.CDS.958 or g.209151.CDS.4447 or g.209151.CDS.788 or g.209151.CDS.1321 or g.209151.CDS.653) or (g.209151.CDS.1906 or g.209151.CDS.1273) or (g.209151.CDS.4565 or g.209151.CDS.4394)
   MetaNetX MNXR29604